One subsystem of 682148.3 (emmamglass/Gardnerella_Pangenome), a genome-scale metabolic model of Gardnerella vaginalis 5-1: 4 reactions and 6 genes.
The model file names no subsystems; reactions are grouped by the subsystem or pathway that their identifiers have in BiGG, VMH, KEGG or MetaCyc, so a group may be only a fragment of its pathway.
The model names genes by KEGG entries, such as ppy:PPE_03297. These are probably homologs, not this organism's own genes.

1. Acetyl-L,L-diaminopimelate aminotransferase, EC 2.6.1.-
   N-acetyl-LL-2,6-diaminopimelate + 2-Oxoglutarate ⇌ L-2-Acetamido-6-oxopimelate + L-Glutamate  (cytosol)
   Genes: ppy:PPE_03297

2. Udp-N-Acetylmuramoyl-L-Alanyl-D-Glutamate:(L)-Meso-2,6-Diaminoheptanedioate Gamma-Ligase (Adp-Forming), EC 6.3.2.13
   meso-2,6-Diaminopimelate + UDP-N-acetylmuramoyl-L-alanyl-D-glutamate + ATP → UDP-N-acetylmuramoyl-L-alanyl-D-gamma-glutamyl-meso-2-6-diaminopimelate + ADP + Phosphate + H+  (cytosol)
   Genes: blo:BL1356 or sclf:BB341_21610

3. UDP-N-acetylmuramoyl-L-alanyl-D-glutamyl-meso-2,6-diaminopimeloyl-D-alanyl-D-alanine synthetase, EC 6.3.2.10, 6.3.2.15
   Ala-Ala + UDP-N-acetylmuramoyl-L-alanyl-D-gamma-glutamyl-meso-2-6-diaminopimelate + ATP ⇌ UDP-N-acetylmuramoyl-L-alanyl-D-glutamyl-6-carboxy-L-lysyl-D-alanyl- D-alanine + ADP + Phosphate + H+  (cytosol)
   Genes: slac:SKTS_14590 or gva:HMPREF0424_1105

4. N-Succinyl-LL-2,6-diaminoheptanedioate amidohydrolase, EC 3.5.1.18
   N-Succinyl-L-2,6-diaminopimelate + H2O ⇌ LL-2,6-Diaminopimelate + Succinate  (cytosol)
   Genes: stv:V470_09210

Genes: ppy:PPE_03297, slac:SKTS_14590, gva:HMPREF0424_1105, blo:BL1356, sclf:BB341_21610, stv:V470_09210

Subsystem: Lysine biosynthesis